Ascorbate and aldarate metabolism in Prochlorococcus marinus (strain MIT 9215)
Subsystem of Path2Models BMID000000141298, a genome-scale metabolic model of Prochlorococcus marinus (strain MIT 9215). It holds 1 reaction and 1 gene.
The model assigns no subsystems; reactions are grouped by the KEGG pathway of their KEGG reaction, so a group may be only a fragment of its pathway. Arrows are two-way because the pipeline did not curate directions.

1. UDP-glucose:NAD+ 6-oxidoreductase, EC 1.1.1.22
   H2O + UDP-D-glucose(2-) + 2 NAD(+) ⇌ 3 H(+) + 2 NADH(2-) + UDP-alpha-D-glucuronate(3-)  (intracellular)
   Genes: P9215_14111